One subsystem of GCA_000828055.2 (dienerlab/2026_strain_course), a genome-scale metabolic model of an organism or community that the file does not name: 3 reactions and 5 genes.

1. lactoyl-CoA:propanoate CoA-transferase, EC 2.8.3.1
   Propionate + Lactoyl-CoA <=> H+ + L-Lactate + Propionyl-CoA  (cytosol)
   Genes: ((CP010523_2_2151 or CP010523_2_2711) and (CP010523_2_2152 or CP010523_2_2712)) or CP010523_2_2688
   KEGG R01449; MetaNetX MNXR106999

2. Acetyl-CoA:propanoate CoA-transferase, EC 2.8.3.1
   Acetyl-CoA + Propionate <=> Acetate + Propionyl-CoA  (cytosol)
   Genes: ((CP010523_2_2151 or CP010523_2_2711) and (CP010523_2_2152 or CP010523_2_2712)) or CP010523_2_2688
   KEGG R00928; MetaNetX MNXR106755

3. rxn03798, EC 2.8.3.1
   Acetate + Lactoyl-CoA <=> H+ + L-Lactate + Acetyl-CoA  (cytosol)
   Genes: ((CP010523_2_2151 or CP010523_2_2711) and (CP010523_2_2152 or CP010523_2_2712)) or CP010523_2_2688
   KEGG R05508; MetaNetX MNXR109644

Genes: CP010523_2_2151, CP010523_2_2711, CP010523_2_2152, CP010523_2_2712, CP010523_2_2688

Subsystem: pyruvate fermentation to propanoate II (acrylate pathway)